One subsystem of NM10 (wtscott31/megasphaera-mjr8396c-gem), a genome-scale metabolic model of an organism or community that the file does not name: 3 reactions and 1 gene.

- 2 H+ + NADH + beta-Alanine ⇌ H2O + NAD + 3-Aminopropanal in the cytosol. 3-aminopropanal:NAD+ oxidoreductase (EC 1.2.1.3), encoded by APHY01000022_1_105.
- H2O + NAD + 4-Aminobutanal → 2 H+ + NADH + GABA in the cytosol. 4-aminobutanal:NAD+ 1-oxidoreductase (EC 1.2.1.3), encoded by APHY01000022_1_105.
- 2 H2O + NAD + 1-Pyrroline → 2 H+ + NADH + GABA in the cytosol. 1-pyrroline dehydrogenase (EC 1.2.1.19), encoded by APHY01000022_1_105.

Subsystem: putrescine degradation I